Transport in Lactobacillus lindneri TMW 1 481
Subsystem of EMBL GEMs Lactobacillus lindneri TMW 1 481, a genome-scale metabolic model of Lactobacillus lindneri TMW 1 481. It holds 61 reactions and 45 genes.
The model file names no subsystems; reactions are grouped by the subsystem or pathway that their identifiers have in BiGG, VMH, KEGG or MetaCyc, so a group may be only a fragment of its pathway.

1. 2 Phosphoglycolate transport inout via proton symport (2PGLYCt6)
   H+ [extracellular space] + 2-Phosphoglycolate [extracellular space] ⇌ 2-Phosphoglycolate [cytosol] + H+ [cytosol]

2. 3  AMP transport inout via proton symport (3AMPt6)
   3'-AMP [extracellular space] + H+ [extracellular space] ⇌ H+ [cytosol] + 3'-AMP [cytosol]

3. 3  CMP transport in via proton symport (3CMPt6)
   3'-cmp [extracellular space] + H+ [extracellular space] ⇌ H+ [cytosol] + 3'-cmp [cytosol]

4. 3  UMP transport in via proton symport (3UMPt6)
   3'-UMP [extracellular space] + H+ [extracellular space] ⇌ H+ [cytosol] + 3'-UMP [cytosol]

5. L arabinitol transport via passive diffusion (ABTt_1)
   L Arabinitol [extracellular space] ⇌ L Arabinitol [cytosol]

6. N acetyl D mannosamine proton symport (ACMANAt2)
   N-Acetyl-D-mannosamine [extracellular space] + H+ [extracellular space] → N-Acetyl-D-mannosamine [cytosol] + H+ [cytosol]

7. Acetoin transport via ABC system (ACTNabc)
   ATP [cytosol] + H2O [cytosol] + R Acetoin [extracellular space] → ADP [cytosol] + H+ [cytosol] + Phosphate [cytosol] + R Acetoin [cytosol]

8. Calcium transport inout via proton antiporter (CAt4)
   Calcium [cytosol] + H+ [extracellular space] ⇌ H+ [cytosol] + Calcium [extracellular space]

9. Cobalt transport via ABC system (COabc)
   ATP [cytosol] + H2O [cytosol] + Co2+ [extracellular space] → ADP [cytosol] + Co2+ [cytosol] + H+ [cytosol] + Phosphate [cytosol]
   Genes: (WP_054646823.1 and AYR60_RS01905 [WP_056997579_1]) or (AYR60_RS03880 [WP_054645836_1] and AYR60_RS00735 [WP_054646653_1] and AYR60_RS00730 [WP_054646654_1])

10. COAt
   CoA [extracellular space] ⇌ CoA [cytosol]

11. Cytosine transport in via proton symport (CSNt2)
   Cytosine [extracellular space] + H+ [extracellular space] → Cytosine [cytosol] + H+ [cytosol]
   Genes: AYR60_RS01890 [WP_078775189_1]

12. Diacetyl transport out via proton antiport (DACTt3)
   H+ [extracellular space] + Diacetyl [cytosol] → H+ [cytosol] + Diacetyl [extracellular space]

13. D-alanine transport via proton symport (DALAt2r)
   D-Alanine [extracellular space] + H+ [extracellular space] ⇌ D-Alanine [cytosol] + H+ [cytosol]
   Genes: WP_054646287.1

14. Dodecanoate transport via proton symport (DDCAt2pp)
   Dodecanoate (n-C12:0) [periplasm] + H+ [periplasm] → Dodecanoate (n-C12:0) [cytosol] + H+ [cytosol]

15. Dextrin transport in via proton symport (DEXTRINt2)
   H+ [extracellular space] + Dextrin [extracellular space] → H+ [cytosol] + Dextrin [cytosol]

16. Dihydroxyacetone transport via facilitated diffusion (DHAt)
   Dihydroxyacetone [extracellular space] ⇌ Dihydroxyacetone [cytosol]

17. Dipeptide transport via ABC system  cgly (DIPEPabc15)
   ATP [cytosol] + H2O [cytosol] + Cys-Gly [extracellular space] → ADP [cytosol] + Cys-Gly [cytosol] + H+ [cytosol] + Phosphate [cytosol]
   Genes: AYR60_RS00850 [WP_054646635_1] and AYR60_RS00845 [WP_054646636_1] and opp3b [WP_054646637_1] and AYR60_RS00835 [WP_054646638_1]

18. D-serine transport via proton symport (DSERt2)
   H+ [extracellular space] + D-Serine [extracellular space] ⇌ H+ [cytosol] + D-Serine [cytosol]
   Genes: WP_054646287.1

19. Iron (II) transport via ABC system (FE2abc)
   ATP [cytosol] + H2O [cytosol] + Fe2+ [extracellular space] → ADP [cytosol] + Fe2+ [cytosol] + H+ [cytosol] + Phosphate [cytosol]
   Genes: ychF [WP_054646804_1]

20. Ferric iron uptake, plasma membrane (FE3t)
   Fe3+ [extracellular space] → Fe3+ [cytosol]

21. Folate transport via proton simport (FOLt)
   H+ [extracellular space] + Folate [extracellular space] ⇌ H+ [cytosol] + Folate [cytosol]

22. D gluconate transport via proton symport (GLCNt2ir)
   H+ [extracellular space] + D Gluconate [extracellular space] → H+ [cytosol] + D Gluconate [cytosol]
   Genes: AYR60_RS04005 [WP_056997684_1]

23. D-gluconate transport via proton symport, reversible (GLCNt2r)
   D-Gluconate [extracellular space] + H+ [extracellular space] ⇌ D-Gluconate [cytosol] + H+ [cytosol]
   Genes: AYR60_RS04005 [WP_056997684_1]

24. L-glutamine transport via ABC system (GLNabc), EC 3.6.3.21
   ATP [cytosol] + H2O [cytosol] + L-Glutamine [extracellular space] → ADP [cytosol] + L-Glutamine [cytosol] + H+ [cytosol] + Phosphate [cytosol]
   Genes: (AYR60_RS04635 [WP_054646958_1] and AYR60_RS04640 [WP_054646959_1] and WP_065868669.1) or (AYR60_RS01675 [WP_054646529_1] and AYR60_RS01680 [WP_054646530_1] and AYR60_RS01690 [WP_054646531_1] and AYR60_RS01685 [WP_056997764_1])

25. L-glutamate transport via ABC system (GLUabc), EC 3.6.3.21
   ATP [cytosol] + H2O [cytosol] + L-Glutamate [extracellular space] → ADP [cytosol] + L-Glutamate [cytosol] + H+ [cytosol] + Phosphate [cytosol]
   Genes: AYR60_RS02285 [WP_054646766_1] and AYR60_RS02210 [WP_054646780_1]

26. L glutamate transport via proton symport  reversible (GLUt2r)
   L-Glutamate [extracellular space] + H+ [extracellular space] ⇌ L-Glutamate [cytosol] + H+ [cytosol]
   Genes: AYR60_RS02060 [WP_065866147_1]

27. Na+/glutamate symport (GLUt4)
   L-Glutamate [extracellular space] + Sodium [extracellular space] → L-Glutamate [cytosol] + Sodium [cytosol]
   Genes: AYR60_RS02060 [WP_065866147_1]

28. Glycine betaine transport via ABC system (GLYBabc)
   ATP [cytosol] + H2O [cytosol] + Glycine betaine [extracellular space] → ADP [cytosol] + Glycine betaine [cytosol] + H+ [cytosol] + Phosphate [cytosol]
   Genes: AYR60_RS03120 [WP_054645951_1] and AYR60_RS03115 [WP_054645952_1] and AYR60_RS03110 [WP_054645953_1]

29. Glycine betaine transport via proton symport, reversible (GLYBt2r)
   Glycine betaine [extracellular space] + H+ [extracellular space] ⇌ Glycine betaine [cytosol] + H+ [cytosol]

30. Glycerol-3-phosphate : phosphate antiporter (GLYC3Pt6)
   Phosphate [cytosol] + Glycerol 3-phosphate [extracellular space] → Glycerol 3-phosphate [cytosol] + Phosphate [extracellular space]

31. Hexadecanoate transport via proton symport (HDCAt2pp)
   H+ [periplasm] + Hexadecanoate (n-C16:0) [periplasm] → H+ [cytosol] + Hexadecanoate (n-C16:0) [cytosol]
   Genes: WP_054646725.1

32. L histidine reversible transport via proton symport (HISt2r)
   H+ [extracellular space] + L-Histidine [extracellular space] ⇌ H+ [cytosol] + L-Histidine [cytosol]
   Genes: AYR60_RS00055 [WP_054646389_1]

33. L isoleucine reversible transport via proton symport (ILEt2r)
   H+ [extracellular space] + L-Isoleucine [extracellular space] ⇌ H+ [cytosol] + L-Isoleucine [cytosol]

34. Potassium transport via uniport (facilitated diffusion) (Kt1)
   Potassium [extracellular space] → Potassium [cytosol]
   Genes: AYR60_RS00755 [WP_054646649_1]

35. L-leucine transport via ABC system (LEUabc)
   ATP [cytosol] + H2O [cytosol] + L-Leucine [extracellular space] → ADP [cytosol] + H+ [cytosol] + L-Leucine [cytosol] + Phosphate [cytosol]

36. L leucine reversible transport via proton symport (LEUt2r)
   H+ [extracellular space] + L-Leucine [extracellular space] ⇌ H+ [cytosol] + L-Leucine [cytosol]

37. Namalate symporter (MALt4)
   L-Malate [extracellular space] + Sodium [extracellular space] → L-Malate [cytosol] + Sodium [cytosol]
   Genes: AYR60_RS04590 [WP_054646881_1]

38. MALTHPabc
   ATP [cytosol] + H2O [cytosol] + Maltoheptaose [extracellular space] → ADP [cytosol] + H+ [cytosol] + Maltoheptaose [cytosol] + Phosphate [cytosol]

39. L-methionine transport via ABC system (METabc)
   ATP [cytosol] + H2O [cytosol] + L-Methionine [extracellular space] → ADP [cytosol] + H+ [cytosol] + L-Methionine [cytosol] + Phosphate [cytosol]
   Genes: AYR60_RS02530 [WP_054646052_1] and AYR60_RS01340 [WP_054646561_1] and AYR60_RS01335 [WP_054646562_1]

40. L methionine S oxide transport via ABC system (METSabc)
   ATP [cytosol] + H2O [cytosol] + L Methionine S oxide [extracellular space] → ADP [cytosol] + H+ [cytosol] + Phosphate [cytosol] + L Methionine S oxide [cytosol]
   Genes: AYR60_RS02530 [WP_054646052_1] and AYR60_RS01340 [WP_054646561_1] and AYR60_RS01335 [WP_054646562_1]

41. Magnesium transport via ABC system (MG2abc), EC 3.6.3.2
   ATP [cytosol] + H2O [cytosol] + Magnesium [extracellular space] → ADP [cytosol] + H+ [cytosol] + Magnesium [cytosol] + Phosphate [cytosol]
   Genes: AYR60_RS00945 [WP_054646622_1]

42. Manganese transport via ABC system (MNabc), EC 3.6.3.35
   ATP [cytosol] + H2O [cytosol] + Mn2+ [extracellular space] → ADP [cytosol] + H+ [cytosol] + Mn2+ [cytosol] + Phosphate [cytosol]
   Genes: AYR60_RS00385 [WP_054646736_1] and AYR60_RS05120 [WP_065866218_1]

43. Manganese transport in via proton symport (MNt2)
   H+ [extracellular space] + Mn2+ [extracellular space] → H+ [cytosol] + Mn2+ [cytosol]
   Genes: AYR60_RS01210 [WP_054646616_1]

44. Octadecanoate transport via proton symport (OCDCAt2pp)
   H+ [periplasm] + Octadecanoate (n-C18:0) [periplasm] → H+ [cytosol] + Octadecanoate (n-C18:0) [cytosol]

45. Octadecenoate transport via proton symport (OCDCEAt2pp)
   H+ [periplasm] + Octadecenoate (n-C18:1) [periplasm] → H+ [cytosol] + Octadecenoate (n-C18:1) [cytosol]

46. Pdima translocase (PDIMAT)
   Phthiocerol dimycocerosate A (Mtb) [cytosol] → Phthiocerol dimycocerosate A (Mtb) [extracellular space]

47. Phosphate transport via ABC system (PIabc), EC 3.6.3.27
   ATP [cytosol] + H2O [cytosol] + Phosphate [extracellular space] → ADP [cytosol] + H+ [cytosol] + 2 Phosphate [cytosol]
   Genes: pstB [WP_078775191_1] or (pstC [WP_054646789_1] and pstA [WP_054646790_1] and pstB [WP_078775191_1] and WP_078775193.1)

48. Riboflavin transport in via proton symport (RIBFLVt2)
   H+ [extracellular space] + Riboflavin [extracellular space] → H+ [cytosol] + Riboflavin [cytosol]
   Genes: WP_054646615.1

49. L serine reversible transport via proton symport (SERt2r)
   H+ [extracellular space] + L-Serine [extracellular space] ⇌ H+ [cytosol] + L-Serine [cytosol]
   Genes: WP_054646287.1

50. SKMt2
   H+ [extracellular space] + Shikimate [extracellular space] ⇌ H+ [cytosol] + Shikimate [cytosol]

51. Sulfur diffusion (St)
   Sulfur [extracellular space] ⇌ Sulfur [cytosol]
   Genes: none (spontaneous)

52. Sulfate transport via ABC system (SULabc), EC 3.6.3.25
   ATP [cytosol] + H2O [cytosol] + Sulfate [extracellular space] → ADP [cytosol] + H+ [cytosol] + Phosphate [cytosol] + Sulfate [cytosol]

53. L threonine reversible transport via proton symport (THRt2r)
   H+ [extracellular space] + L-Threonine [extracellular space] ⇌ H+ [cytosol] + L-Threonine [cytosol]

54. Tetradecanoate transport via proton symport (TTDCAt2pp)
   H+ [periplasm] + Tetradecanoate (n-C14:0) [periplasm] → H+ [cytosol] + Tetradecanoate (n-C14:0) [cytosol]

55. Uracil transport in via proton symport (URAt2)
   H+ [extracellular space] + Uracil [extracellular space] → H+ [cytosol] + Uracil [cytosol]
   Genes: AYR60_RS04625 [WP_054646956_1]

56. L valine reversible transport via proton symport (VALt2r)
   H+ [extracellular space] + L-Valine [extracellular space] ⇌ H+ [cytosol] + L-Valine [cytosol]

57. D-xylose transport in via proton symport (XYLt2)
   H+ [extracellular space] + D-Xylose [extracellular space] → H+ [cytosol] + D-Xylose [cytosol]

58. Copper transport via ABC system (Cuabc), EC 3.6.3.4
   ATP [cytosol] + H2O [cytosol] + Cu2+ [extracellular space] → ADP [cytosol] + Cu2+ [cytosol] + H+ [cytosol] + Phosphate [cytosol]

59. Copper export via ATPase (Cut1), EC 3.6.3.4
   ATP [cytosol] + Cu2+ [cytosol] + H2O [cytosol] → ADP [cytosol] + H+ [cytosol] + Phosphate [cytosol] + Cu2+ [extracellular space]
   Genes: AYR60_RS03460 [WP_054646083_1]

60. Zinc transport out via antiport (ZN2t4)
   Zinc [cytosol] + H+ [extracellular space] + Potassium [extracellular space] → H+ [cytosol] + Potassium [cytosol] + Zinc [extracellular space]
   Genes: AYR60_RS03485 [WP_054645894_1]

61. Zinc transport via ABC system (ZNabc), EC 3.6.3.5
   ATP [cytosol] + H2O [cytosol] + Zinc [extracellular space] → ADP [cytosol] + H+ [cytosol] + Phosphate [cytosol] + Zinc [cytosol]
   Genes: AYR60_RS00385 [WP_054646736_1] and AYR60_RS05120 [WP_065866218_1]

Genes: WP_054646823.1, AYR60_RS01905, AYR60_RS03880, AYR60_RS00735, AYR60_RS00730, AYR60_RS01890, AYR60_RS03460, WP_054646287.1, AYR60_RS00850, AYR60_RS00845, opp3b, AYR60_RS00835, ychF, AYR60_RS04005, AYR60_RS04635, AYR60_RS04640, WP_065868669.1, AYR60_RS01675, AYR60_RS01680, AYR60_RS01690, AYR60_RS01685, AYR60_RS02285, AYR60_RS02210, AYR60_RS02060, AYR60_RS03120, AYR60_RS03115, AYR60_RS03110, WP_054646725.1, AYR60_RS00055, AYR60_RS00755, AYR60_RS04590, AYR60_RS02530, AYR60_RS01340, AYR60_RS01335, AYR60_RS00945, AYR60_RS00385, AYR60_RS05120, AYR60_RS01210, pstB, pstC, pstA, WP_078775193.1, WP_054646615.1, AYR60_RS04625, AYR60_RS03485